Glycerolipid metabolism in Bacteroides sp. UBA7116 & UBA7052 (metagenomic species pangenome msp_0438)
Subsystem of Gut microbiome atlas model msp_0438, a genome-scale metabolic model of Bacteroides sp. UBA7116 & UBA7052 (metagenomic species pangenome msp_0438). It holds 8 reactions.
The model file names no subsystems; reactions are grouped by the subsystem or pathway that their identifiers have in BiGG, VMH, KEGG or MetaCyc, so a group may be only a fragment of its pathway.

- NADH + H+ + D-Glyceraldehyde => NAD + Glycerol in the cytosol. Glycerol:NAD+ oxidoreductase (EC 1.1.1.1, 1.1.1.2, 1.1.1.21, 1.1.1.72), no gene assigned.
- NADPH + H+ + D-Glyceraldehyde => NADP + Glycerol in the cytosol. Glycerol:NADP+ oxidoreductase (EC 1.1.1.1, 1.1.1.2, 1.1.1.21, 1.1.1.72), no gene assigned.
- 1-Acyl-sn-glycerol 3-phosphate + Acyl-CoA => CoA + 1,2-diacyl-sn-glycerol 3-phosphate in the cytosol. 1-acylglycerol-3-phosphate O-acyltransferase (EC 2.3.1.51), no gene assigned.
- H2O + 1,2-diacyl-sn-glycerol 3-phosphate => Phosphate + H+ + 1,2-Diacyl-sn-glycerol in the cytosol. 1,2-Diacyl-sn-glycerol 3-phosphate phosphohydrolase (EC 3.1.3.4), no gene assigned.
- ATP + 1,2-Diacyl-sn-glycerol => ADP + 1,2-diacyl-sn-glycerol 3-phosphate in the cytosol. ATP:1,2-diacylglycerol 3-phosphotransferase (EC 2.7.1.107), no gene assigned.
- UDP-glucose + 1,2-Diacyl-sn-glycerol <=> UDP + Glcbeta1->3acyl2Gro in the cytosol. UDPglucose:1,2-diacylglycerol 3-D-glucosyltransferase (EC 2.4.1.157), no gene assigned.
- Phosphatidylglycerol + Diglucosyl-diacylglycerol <=> 1,2-Diacyl-sn-glycerol + Glycerophosphoglycoglycerolipid in the cytosol. Phosphatidylglycerol:membrane-derived-oligosaccharide-D-glucose (EC 2.7.8.20), no gene assigned.
- H2O + DGDG => Galactose + MGDG in the cytosol. Digalactosyl-diacylglycerol galactohydrolase (EC 3.2.1.22), no gene assigned.